MGYG000311580.gff (ParkinsonLab/ChickenGIT_modeling): methylglyoxal degradation III
Organism: an organism or community that the file does not name
26 reactions and 3 genes.

reaction | equation | compartment | EC | gene rule | PMID
rxn00763_c0: Glycerol:NAD+ oxidoreductase | NAD + Glycerol <=> H+ + NADH + D-Glyceraldehyde | cytosol | 1.1.1.1 | MGYG000311580_15_29654_27033 or MGYG000311580_16_42702_41866 | -
rxn00765_c0: Glycerol:NADP+ oxidoreductase | NADP + Glycerol <=> H+ + NADPH + D-Glyceraldehyde | cytosol | 1.1.1.21, 1.1.1.139 | MGYG000311580_16_42702_41866 or MGYG000311580_23_27789_26698 | -
rxn01043_c0: Xylitol:NADP+ oxidoreductase | NADP + Xylitol <=> H+ + NADPH + Xylose | cytosol | 1.1.1.21, 1.1.1.139 | MGYG000311580_16_42702_41866 | -
rxn01290_c0: L-Arabitol:NAD+ 1-oxidoreductase | NAD + L-Lyxitol <=> H+ + NADH + L-Arabinose | cytosol | 1.1.1.21, 1.1.1.139 | MGYG000311580_16_42702_41866 | -
rxn01291_c0: L-Arabitol:NADP+ 1-oxidoreductase | NADP + L-Lyxitol <=> H+ + NADPH + L-Arabinose | cytosol | 1.1.1.21, 1.1.1.139 | MGYG000311580_16_42702_41866 | -
rxn01310_c0: D-Glucitol:NADP+ 1-oxidoreductase | NADP + Sorbitol <=> H+ + D-Glucose + NADPH | cytosol | 1.1.1.21, 1.1.1.139 | MGYG000311580_16_42702_41866 | -
rxn01879_c0: Propane-1,2-diol:NAD+ 1-oxidoreductase | NADP + 1,2-Propanediol <=> H+ + NADPH + Lactaldehyde | cytosol | 1.1.1.21, 1.1.1.139 | MGYG000311580_16_42702_41866 | -
rxn01835_c0: Lactaldehyde:NAD+ 1-oxidoreductase | NAD + Lactaldehyde <=> H+ + NADH + 2-Oxopropanal | cytosol | 1.1.1.21, 1.1.1.139 | MGYG000311580_16_42702_41866 | -
rxn01831_c0: (R)-Lactaldehyde:NAD+ oxidoreductase | NAD + D-Lactaldehyde <=> H+ + NADH + 2-Oxopropanal | cytosol | 1.1.1.21, 1.1.1.139 | MGYG000311580_16_42702_41866 | -
rxn15341_c0: Lactaldehyde:NAD+ 1-oxidoreductase | NAD + L-Lactaldehyde <=> H+ + NADH + 2-Oxopropanal | cytosol | 1.1.1.21, 1.1.1.139 | MGYG000311580_16_42702_41866 | -
rxn06252_c0: Alditol:NAD+ 1-oxidoreductase | NAD + Alditol <=> H+ + NADH + Aldose | cytosol | 1.1.1.21, 1.1.1.139 | MGYG000311580_16_42702_41866 | -
rxn06253_c0: Alditol:NADP+ 1-oxidoreductase | NADP + Alditol <=> H+ + NADPH + Aldose | cytosol | 1.1.1.21, 1.1.1.139 | MGYG000311580_16_42702_41866 | -
rxn11551_c0: galactitol:NAD+ 1-oxidoreductase | H+ + NADH + Galactose <=> NAD + Dulcose | cytosol | 1.1.1.21, 1.1.1.139 | MGYG000311580_16_42702_41866 | -
rxn11552_c0: galactitol:NADP+ 1-oxidoreductase | H+ + NADPH + Galactose <=> NADP + Dulcose | cytosol | 1.1.1.21, 1.1.1.139 | MGYG000311580_16_42702_41866 | -
rxn15122_c0: galactitol:NAD+ 1-oxidoreductase | H+ + NADH + beta D-Galactose <=> NAD + Dulcose | cytosol | 1.1.1.21, 1.1.1.139 | MGYG000311580_16_42702_41866 | -
rxn15123_c0: galactitol:NAD+ 1-oxidoreductase | H+ + NADH + alpha-D-Galactose <=> NAD + Dulcose | cytosol | 1.1.1.21, 1.1.1.139 | MGYG000311580_16_42702_41866 | -
rxn15126_c0: galactitol:NADP+ 1-oxidoreductase | H+ + NADPH + beta D-Galactose <=> NADP + Dulcose | cytosol | 1.1.1.21, 1.1.1.139 | MGYG000311580_16_42702_41866 | -
rxn15127_c0: galactitol:NADP+ 1-oxidoreductase | H+ + NADPH + alpha-D-Galactose <=> NADP + Dulcose | cytosol | 1.1.1.21, 1.1.1.139 | MGYG000311580_16_42702_41866 | -
rxn15189_c0: xylitol:NADP+ oxidoreductase | NADP + Xylitol <=> H+ + NADPH + alpha-D-Xylose | cytosol | 1.1.1.21, 1.1.1.139 | MGYG000311580_16_42702_41866 | -
rxn15190_c0: xylitol:NADP+ oxidoreductase | NADP + Xylitol <=> H+ + NADPH + beta-D-Xylose | cytosol | 1.1.1.21, 1.1.1.139 | MGYG000311580_16_42702_41866 | -
rxn15238_c0: L-Arabitol:NAD+ 1-oxidoreductase | NAD + L-Lyxitol <=> H+ + NADH + beta-L-Arabinose | cytosol | 1.1.1.21, 1.1.1.139 | MGYG000311580_16_42702_41866 | -
rxn15240_c0: L-Arabitol:NADP+ 1-oxidoreductase | NADP + L-Lyxitol <=> H+ + NADPH + beta-L-Arabinose | cytosol | 1.1.1.21, 1.1.1.139 | MGYG000311580_16_42702_41866 | -
rxn15239_c0: L-Arabitol:NAD+ 1-oxidoreductase | NAD + L-Lyxitol <=> H+ + NADH + alpha-L-Arabinose | cytosol | 1.1.1.21, 1.1.1.139 | MGYG000311580_16_42702_41866 | -
rxn15241_c0: L-Arabitol:NADP+ 1-oxidoreductase | NADP + L-Lyxitol <=> H+ + NADPH + alpha-L-Arabinose | cytosol | 1.1.1.21, 1.1.1.139 | MGYG000311580_16_42702_41866 | -
rxn15345_c0: Propane-1,2-diol:NAD+ 1-oxidoreductase | NADP + (2S)-propane-1,2-diol <=> H+ + NADPH + L-Lactaldehyde | cytosol | 1.1.1.21, 1.1.1.139 | MGYG000311580_16_42702_41866 | -
rxn15346_c0: Propane-1,2-diol:NAD+ 1-oxidoreductase | NADP + (R)-1,2-Propanediol <=> H+ + NADPH + D-Lactaldehyde | cytosol | 1.1.1.21, 1.1.1.139 | MGYG000311580_16_42702_41866 | -